Fatty acid oxidation in Lactococcus lactis subsp lactis CV56
Subsystem of AGORA2 Lactococcus lactis subsp lactis CV56, a genome-scale metabolic model of Lactococcus lactis subsp lactis CV56, version 2.01. It holds 8 reactions and 5 genes.
Reactions are grouped by the subsystem they have in other AGORA2 strains.

- Acetyl-CoA + Butanoyl-CoA ⇌ 3-Oxohexanoyl-CoA + CoA in the cytoplasm. acetyl-CoA C-acyltransferase (butanoyl-CoA) (r) (EC 2.3.1.16), encoded by CVCAS_RS07530 or CVCAS_RS08710 or CVCAS_RS08710 or CVCAS_RS07530. MetaNetX MNXR343.
- Acetyl-CoA + Hexanoyl-CoA (n-C6:0CoA) ⇌ 3-Oxooctanoyl-CoA + CoA in the cytoplasm. acetyl-CoA C-acyltransferase (hexanoyl-CoA) (r) (EC 2.3.1.16), encoded by CVCAS_RS07530 or CVCAS_RS08710. MetaNetX MNXR344.
- Acetyl-CoA + Octanoyl-CoA (n-C8:0CoA) ⇌ 3-Oxodecanoyl-CoA + CoA in the cytoplasm. acetyl-CoA C-acyltransferase (octanoyl-CoA) (r) (EC 2.3.1.16), encoded by CVCAS_RS08710 or CVCAS_RS07530. MetaNetX MNXR345.
- Acetyl-CoA + Decanoyl-CoA (n-C10:0CoA) ⇌ 3-Oxododecanoyl-CoA + CoA in the cytoplasm. acetyl-CoA C-acyltransferase (decanoyl-CoA) (r) (EC 2.3.1.16), encoded by CVCAS_RS07530 or CVCAS_RS08710. MetaNetX MNXR346.
- Acetyl-CoA + Dodecanoyl-CoA (n-C12:0CoA) ⇌ 3-Oxotetradecanoyl-CoA + CoA in the cytoplasm. acetyl-CoA C-acyltransferase (dodecanoyl-CoA) (r) (EC 2.3.1.16), encoded by CVCAS_RS08710 or CVCAS_RS07530. MetaNetX MNXR347.
- Acetyl-CoA + Tetradecanoyl-CoA (n-C14:0CoA) ⇌ 3-oxopalmitoyl-CoA(4-) + CoA in the cytoplasm. acetyl-CoA C-acyltransferase (tetradecanoyl-CoA) (r) (EC 2.3.1.16), encoded by CVCAS_RS08710 or CVCAS_RS07530. MetaNetX MNXR348.
- acyl carrier protein + Acetyl-CoA ⇌ Acetyl-ACP + CoA in the cytoplasm. Acetyl Coenzyme A Acp Transacylase (EC 2.3.1.38), encoded by CVCAS_RS03875 and CVCAS_RS03855. MetaNetX MNXR35617.
- acyl carrier protein + Malonyl-CoA ⇌ CoA + Malonyl-[acyl-carrier protein] in the cytoplasm. Malonyl Coenzyme A-Acp Transacylase (EC 2.3.1.85), encoded by CVCAS_RS03865. MetaNetX MNXR35619.